Glycine, serine and threonine metabolism in Olsenella sp. An188 (metagenomic species pangenome msp_1528)
Subsystem of Gut microbiome atlas model msp_1528, a genome-scale metabolic model of Olsenella sp. An188 (metagenomic species pangenome msp_1528). It holds 13 reactions.
The model file names no subsystems; reactions are grouped by the subsystem or pathway that their identifiers have in BiGG, VMH, KEGG or MetaCyc, so a group may be only a fragment of its pathway.

- ATP + L-Aspartate + H+ <=> ADP + 4-Phospho-L-aspartate in the cytosol. ATP:L-aspartate 4-phosphotransferase (EC 2.7.2.4), no gene assigned.
- NADP + Phosphate + L-Aspartate4-semialdehyde <=> NADPH + 4-Phospho-L-aspartate in the cytosol. L-Aspartate-4-semialdehyde:NADP+ oxidoreductase (phosphorylating) (EC 1.2.1.11), no gene assigned.
- H2O + phosphoserine => Phosphate + L-Serine + H+ in the cytosol. L-O-Phosphoserine phosphohydrolase (EC 3.1.3.3), no gene assigned.
- L-Serine => NH3 + Pyruvate in the cytosol. L-serine ammonia-lyase (EC 4.2.1.13, 4.3.1.15, 4.3.1.17, 4.3.1.19), no gene assigned.
- H2O + Glycine + 5-10-Methylenetetrahydrofolate <=> L-Serine + Tetrahydrofolate in the cytosol. 5,10-Methylenetetrahydrofolate:glycine hydroxymethyltransferase (EC 2.1.2.1), no gene assigned.
- L-Serine + CDP-diacylglycerol => CMP + H+ + ps_BS in the cytosol. CDPdiacylglycerol:L-serine 3-O-phosphatidyltransferase (EC 2.7.8.8), no gene assigned.
- ATP + L-Homoserine => ADP + O-Phospho-L-homoserine in the cytosol. ATP:L-homoserine O-phosphotransferase (EC 2.7.1.39), no gene assigned.
- H2O + O-Phospho-L-homoserine => Phosphate + H+ + L-Threonine in the cytosol. O-Phospho-L-homoserine phospho-lyase (adding water) (EC 4.2.3.1, 4.2.99.2), no gene assigned.
- L-Threonine => NH3 + 2-Oxobutyrate in the cytosol. L-threonine ammonia-lyase (EC 4.3.1.19), no gene assigned.
- NADH + H+ + 3-Phosphonooxypyruvate => NAD + 3-Phosphoglycerate in the cytosol. 3-Phospho-D-glycerate:NAD+ 2-oxidoreductase (EC 1.1.1.95), no gene assigned.
- 2-Oxoglutarate + phosphoserine <=> L-Glutamate + 3-Phosphonooxypyruvate in the cytosol. 3-Phosphoserine:2-oxoglutarate aminotransferase (EC 2.6.1.52), no gene assigned.
- L-Glutamate + L-Aspartate4-semialdehyde <=> 2-Oxoglutarate + L-2,4-Diaminobutyrate in the cytosol. L-2,4-diaminobutyrate:2-oxoglutarate 4-aminotransferase (EC 2.6.1.76), no gene assigned.
- H+ + L-2,4-Diaminobutyrate => CO2 + 1,3-Propanediamine in the cytosol. L-2,4-diaminobutanoate carboxy-lyase (EC 4.1.1.86), no gene assigned.